Pathway: Metabolic pathways - Flavobacterium psychrophilum JIP02/86 (part 2 of 5)
KEGG pathway fps01100
Organism: Flavobacterium psychrophilum JIP02/86 (Prokaryotes > Bacteria > Bacteroidota > Flavobacterium)
Genes are placed on KEGG's reference pathway by orthology. The organism may not use every step.

[Pentose phosphate pathway, non-oxidative phase, fructose-6P => ribose-5P (module M00007, complete in this genome)]
(2) D-Erythrose 4-phosphate + D-Fructose 6-phosphate <=> Sedoheptulose 7-phosphate + D-Glyceraldehyde 3-phosphate. Sedoheptulose 7-phosphate + D-Glyceraldehyde 3-phosphate <=> D-Erythrose 4-phosphate + D-Fructose 6-phosphate (R08575, EC 2.2.1.2). Catalysed by transaldolase: tal (FP1048).
(3) Sedoheptulose 7-phosphate + D-Glyceraldehyde 3-phosphate <=> D-Ribose 5-phosphate + D-Xylulose 5-phosphate (R01641, EC 2.2.1.1). Catalysed by transketolase: tktA, tktC.
(4) D-Xylulose 5-phosphate <=> D-Ribulose 5-phosphate. D-Ribulose 5-phosphate <=> D-Xylulose 5-phosphate (R01529, EC 5.1.3.1). Catalysed by ribulose-phosphate 3-epimerase: rpe (FP2049).
(5) D-Ribulose 5-phosphate <=> D-Ribose 5-phosphate. D-Ribose 5-phosphate <=> D-Ribulose 5-phosphate (R01056, EC 5.3.1.6). Catalysed by ribose 5-phosphate isomerase B: rpiB (FP2488).

[Coenzyme A biosynthesis, pantothenate => CoA (module M00120, complete in this genome)]
(1) Pantothenate <=> D-4'-Phosphopantothenate. ATP + Pantothenate <=> ADP + D-4'-Phosphopantothenate (R03018, EC 2.7.1.33). Catalysed by type III pantothenate kinase: FP2434.
(2) D-4'-Phosphopantothenate <=> (R)-4'-Phosphopantothenoyl-L-cysteine. CTP + D-4'-Phosphopantothenate + L-Cysteine <=> CMP + Diphosphate + (R)-4'-Phosphopantothenoyl-L-cysteine (R04231, EC 6.3.2.5). Catalysed by phosphopantothenoylcysteine decarboxylase / phosphopantothenate---cysteine ligase: coaBC (FP1839).
(3) (R)-4'-Phosphopantothenoyl-L-cysteine <=> Pantetheine 4'-phosphate. (R)-4'-Phosphopantothenoyl-L-cysteine <=> Pantetheine 4'-phosphate + CO2 (R03269, EC 4.1.1.36). Catalysed by phosphopantothenoylcysteine decarboxylase / phosphopantothenate---cysteine ligase: coaBC.
(4) Pantetheine 4'-phosphate <=> Dephospho-CoA. ATP + Pantetheine 4'-phosphate <=> Diphosphate + Dephospho-CoA (R03035, EC 2.7.7.3). Catalysed by pantetheine-phosphate adenylyltransferase: coaD (FP0654).
(5) Dephospho-CoA <=> CoA. ATP + Dephospho-CoA <=> ADP + CoA (R00130, EC 2.7.1.24). Catalysed by dephospho-CoA kinase: coaE (FP1828).

[Biotin biosynthesis, pimeloyl-ACP/CoA => biotin (module M00123, complete in this genome)]
(1) Pimeloyl-[acyl-carrier protein] <=> 8-Amino-7-oxononanoate. Pimeloyl-[acyl-carrier protein] + L-Alanine <=> 8-Amino-7-oxononanoate + Acyl-carrier protein + CO2 (R10124, EC 2.3.1.47). Catalysed by 8-amino-7-oxononanoate synthase: bioF (FP0119).
(2) New starting compound: Pimeloyl-CoA <=> 8-Amino-7-oxononanoate. Pimeloyl-CoA + L-Alanine <=> 8-Amino-7-oxononanoate + CoA + CO2 (R03210, EC 2.3.1.47). Catalysed by 8-amino-7-oxononanoate synthase: bioF.
(3) 8-Amino-7-oxononanoate <=> 7,8-Diaminononanoate. S-Adenosyl-L-methionine + 8-Amino-7-oxononanoate <=> S-Adenosyl-4-methylthio-2-oxobutanoate + 7,8-Diaminononanoate (R03231, EC 2.6.1.62). Catalysed by adenosylmethionine---8-amino-7-oxononanoate aminotransferase: bioA (FP2328).
(4) 7,8-Diaminononanoate <=> Dethiobiotin. ATP + 7,8-Diaminononanoate + CO2 <=> ADP + Orthophosphate + Dethiobiotin (R03182, EC 6.3.3.3). Catalysed by dethiobiotin synthetase: bioD (FP2329).
(5) Dethiobiotin <=> Biotin. Dethiobiotin + Sulfur donor + 2 S-Adenosyl-L-methionine + 2 e- + 2 H+ <=> Biotin + 2 L-Methionine + 2 5'-Deoxyadenosine (R01078, EC 2.8.1.6). Catalysed by biotin synthase: bioB (FP0234).

[Methionine degradation (module M00035, complete in this genome)]
(1) L-Methionine <=> S-Adenosyl-L-methionine. Orthophosphate + Diphosphate + S-Adenosyl-L-methionine <=> ATP + L-Methionine + H2O (R00177, EC 2.5.1.6). Catalysed by S-adenosylmethionine synthetase: metK (FP0268).
(2) S-Adenosyl-L-methionine <=> S-Adenosyl-L-homocysteine. S-Adenosyl-L-methionine + DNA cytosine <=> S-Adenosyl-L-homocysteine + 5-Methylcytosine in DNA (R04858, EC 2.1.1.37). Catalysed by DNA (cytosine-5)-methyltransferase 1: FP0736, FP0858, FP2150, hpaIIM (FP2274).
(3) S-Adenosyl-L-homocysteine <=> L-Homocysteine. S-Adenosyl-L-homocysteine + H2O <=> Adenosine + L-Homocysteine (R00192, EC 3.13.2.1). Catalysed by adenosylhomocysteinase: ahcY (FP0189).
(4) L-Serine + L-Homocysteine <=> L-Cystathionine. L-Serine + L-Homocysteine <=> L-Cystathionine + H2O (R01290, EC 4.2.1.22). Catalysed by cystathionine beta-synthase: FP0871, FP1196.

[Adenine ribonucleotide biosynthesis, IMP => ADP,ATP (module M00049, complete in this genome)]
(1) IMP <=> N6-(1,2-Dicarboxyethyl)-AMP. GTP + IMP + L-Aspartate <=> GDP + Orthophosphate + N6-(1,2-Dicarboxyethyl)-AMP (R01135, EC 6.3.4.4). Catalysed by adenylosuccinate synthase: purA (FP1902).
(2) N6-(1,2-Dicarboxyethyl)-AMP <=> AMP. N6-(1,2-Dicarboxyethyl)-AMP <=> Fumarate + AMP (R01083, EC 4.3.2.2). Catalysed by adenylosuccinate lyase: purB.
(3) AMP <=> ADP. ATP + AMP <=> 2 ADP (R00127, EC 2.7.4.3). Catalysed by adenylate kinase: adk (FP1359).
(4) ADP <=> ATP. ATP + NDP <=> ADP + Nucleoside triphosphate (R00331, EC 2.7.4.6). Catalysed by nucleoside-diphosphate kinase: ndk.

[CMP-KDO biosynthesis, ribulose-5P => CMP-KDO (module M00063, complete in this genome)]
(1) D-Ribulose 5-phosphate <=> D-Arabinose 5-phosphate. D-Arabinose 5-phosphate <=> D-Ribulose 5-phosphate (R01530, EC 5.3.1.13). Catalysed by arabinose-5-phosphate isomerase: kdsD (FP1234).
(2) D-Arabinose 5-phosphate <=> 3-Deoxy-D-manno-octulosonate 8-phosphate. 3-Deoxy-D-manno-octulosonate 8-phosphate + Orthophosphate <=> Phosphoenolpyruvate + D-Arabinose 5-phosphate + H2O (R03254, EC 2.5.1.55). Catalysed by 2-dehydro-3-deoxyphosphooctonate aldolase (KDO 8-P synthase): kdsA (FP0501).
(3) 3-Deoxy-D-manno-octulosonate 8-phosphate <=> 3-Deoxy-D-manno-octulosonate. 3-Deoxy-D-manno-octulosonate 8-phosphate + H2O <=> 3-Deoxy-D-manno-octulosonate + Orthophosphate (R03350, EC 3.1.3.45). Catalysed by 3-deoxy-D-manno-octulosonate 8-phosphate phosphatase (KDO 8-P phosphatase): kdsC (FP1420).
(4) 3-Deoxy-D-manno-octulosonate <=> CMP-3-deoxy-D-manno-octulosonate. CTP + 3-Deoxy-D-manno-octulosonate <=> Diphosphate + CMP-3-deoxy-D-manno-octulosonate (R03351, EC 2.7.7.38). Catalysed by 3-deoxy-manno-octulosonate cytidylyltransferase (CMP-KDO synthetase): kdsB (FP0981).

[Histidine degradation, histidine => N-formiminoglutamate => glutamate (module M00045, complete in this genome)]
(1) L-Histidine <=> Urocanate. L-Histidine <=> Urocanate + Ammonia (R01168, EC 4.3.1.3). Catalysed by histidine ammonia-lyase: hutH1 (FP0838), hutH2 (FP2287).
(2) Urocanate <=> 4-Imidazolone-5-propanoate. 4-Imidazolone-5-propanoate <=> Urocanate + H2O (R02914, EC 4.2.1.49). Catalysed by urocanate hydratase: hutU (FP1957).
(3) 4-Imidazolone-5-propanoate <=> N-Formimino-L-glutamate. 4-Imidazolone-5-propanoate + H2O <=> N-Formimino-L-glutamate (R02288, EC 3.5.2.7). Catalysed by imidazolonepropionase: hutI (FP1780).
(4) N-Formimino-L-glutamate <=> N-Formyl-L-glutamate. Reaction R02286. No gene is listed for this step.
(5) N-Formyl-L-glutamate <=> L-Glutamate. Reaction R00525. No gene is listed for this step.
* Alternative to steps 4-5: N-Formimino-L-glutamate <=> L-Glutamate. N-Formimino-L-glutamate + H2O <=> L-Glutamate + Formamide (R02285, EC 3.5.3.8). Catalysed by formiminoglutamase: FP1700.

[Glycine cleavage system (module M00621, complete in this genome)]
(1) Glycine + Lipoylprotein <=> [Protein]-S8-aminomethyldihydrolipoyllysine + CO2 (R03425, EC 1.4.4.2). Catalysed by glycine cleavage system P protein (glycine dehydrogenase): gcvP (FP1372).
(2) [Protein]-S8-aminomethyldihydrolipoyllysine + Tetrahydrofolate <=> Dihydrolipoylprotein + 5,10-Methylenetetrahydrofolate + Ammonia (R04125, EC 2.1.2.10). Catalysed by glycine cleavage system T protein (aminomethyltransferase): gcvT (FP0836).
(3) Dihydrolipoylprotein <=> Lipoylprotein. Dihydrolipoylprotein + NAD+ <=> Lipoylprotein + NADH + H+ (R03815, EC 1.8.1.4). Catalysed by dihydrolipoyl dehydrogenase: lpdA2, lpdA1.
(4) From the substrate of step 2: Glycine + Tetrahydrofolate <=> Ammonia + 5,10-Methylenetetrahydrofolate. Glycine + Tetrahydrofolate + NAD+ <=> 5,10-Methylenetetrahydrofolate + Ammonia + CO2 + NADH + H+ (R01221, EC 1.4.1.27). Catalysed by glycine cleavage system P protein (glycine dehydrogenase): gcvP; dihydrolipoyl dehydrogenase: lpdA2, lpdA1; glycine cleavage system T protein (aminomethyltransferase): gcvT; glycine cleavage system H protein: gcvH (FP2120).

[Fatty acid biosynthesis, initiation (module M00082, complete in this genome)]
(1) Acetyl-CoA <=> Malonyl-CoA. ATP + Acetyl-CoA + HCO3- <=> ADP + Orthophosphate + Malonyl-CoA (R00742, EC 6.4.1.2). Catalysed by acetyl-CoA carboxylase, biotin carboxylase subunit: accC (FP2377); acetyl-CoA carboxylase carboxyl transferase subunit alpha: accA (FP0613); acetyl-CoA carboxylase carboxyl transferase subunit beta: accD (FP0322); acetyl-CoA carboxylase biotin carboxyl carrier protein: accB (FP2378).
(2) Malonyl-CoA <=> Malonyl-[acyl-carrier protein]. Malonyl-CoA + Acyl-carrier protein <=> CoA + Malonyl-[acyl-carrier protein] (R01626, EC 2.3.1.39). Catalysed by [acyl-carrier-protein] S-malonyltransferase: fabD (FP0408).
(3) From the substrate of step 1: Acetyl-CoA <=> Acetyl-[acyl-carrier protein]. Reaction R01624. No gene is listed for this step.
(4) Acetyl-[acyl-carrier protein] + Malonyl-[acyl-carrier protein] <=> Acetoacetyl-[acp]. Reaction R04355 (FP2265, FP2269, fabB, fabF), as in step 1 of module M00083.
* Alternative to steps 3-4: Acetyl-CoA + Malonyl-[acyl-carrier protein] <=> Acetoacetyl-[acp]. Acetyl-CoA + Malonyl-[acyl-carrier protein] <=> Acetoacetyl-[acp] + CoA + CO2 (R10707, EC 2.3.1.180). Catalysed by 3-oxoacyl-[acyl-carrier-protein] synthase III: fabH1 (FP1374), fabH2 (FP1501), darB (FP2279), fabH3 (FP2379).

[dTDP-L-Rha biosynthesis, Glc-1P => dTDP-L-Rha (module M00793, complete in this genome)]
(1) D-Glucose 1-phosphate <=> dTDP-glucose. dTTP + D-Glucose 1-phosphate <=> Diphosphate + dTDP-glucose (R02328, EC 2.7.7.24). Catalysed by glucose-1-phosphate thymidylyltransferase: rmlA (FP1293), FP2449.
(2) dTDP-glucose <=> dTDP-4-oxo-6-deoxy-D-glucose. dTDP-glucose <=> dTDP-4-oxo-6-deoxy-D-glucose + H2O (R06513, EC 4.2.1.46). Catalysed by dTDP-glucose 4,6-dehydratase: rmlB (FP1294), FP2477.
(3) dTDP-4-oxo-6-deoxy-D-glucose <=> dTDP-4-dehydro-beta-L-rhamnose (R06514, EC 5.1.3.13). Catalysed by dTDP-4-dehydrorhamnose 3,5-epimerase: rmlC (FP2479).
(4) dTDP-4-dehydro-beta-L-rhamnose <=> dTDP-L-rhamnose. dTDP-L-rhamnose + NADP+ <=> dTDP-4-dehydro-beta-L-rhamnose + NADPH + H+ (R02777, EC 1.1.1.133). Catalysed by dTDP-4-dehydrorhamnose reductase: rmlD (FP2478).

[Lipoic acid biosynthesis, plants and bacteria, octanoyl-ACP => dihydrolipoyl-E2/H (module M00881, complete in this genome)]
(1) Octanoyl-[acp] <=> [Lipoyl-carrier protein E2]-N6-octanoyl-L-lysine. Octanoyl-[acp] + Lipoyl-carrier protein E2 <=> [Lipoyl-carrier protein E2]-N6-octanoyl-L-lysine + Acyl-carrier protein (R12427, EC 2.3.1.181). Catalysed by lipoyl(octanoyl) transferase: lipB (FP1201).
(2) [Lipoyl-carrier protein E2]-N6-octanoyl-L-lysine <=> Enzyme N6-(dihydrolipoyl)lysine. [Lipoyl-carrier protein E2]-N6-octanoyl-L-lysine + [Fe-S] cluster scaffold protein carrying a [4Fe-4S]2+ cluster + 2 S-Adenosyl-L-methionine + 2 Reduced [2Fe-2S] ferredoxin + 8 H+ <=> Enzyme N6-(dihydrolipoyl)lysine + [Fe-S] cluster scaffold protein + 2 Hydrogen sulfide + 4 Fe2+ + 2 L-Methionine + 2 5'-Deoxyadenosine + 2 Oxidized [2Fe-2S] ferredoxin (R12423, EC 2.8.1.8). Catalysed by lipoyl synthase: lipA (FP1469).
(3) From the substrate of step 1: Octanoyl-[acp] <=> [Glycine cleavage system H]-N6-octanoyl-L-lysine. Octanoyl-[acp] + Glycine cleavage system H <=> [Glycine cleavage system H]-N6-octanoyl-L-lysine + Acyl-carrier protein (R12428, EC 2.3.1.181). Catalysed by lipoyl(octanoyl) transferase: lipB.
(4) [Glycine cleavage system H]-N6-octanoyl-L-lysine <=> Dihydrolipoylprotein. [Glycine cleavage system H]-N6-octanoyl-L-lysine + [Fe-S] cluster scaffold protein carrying a [4Fe-4S]2+ cluster + 2 S-Adenosyl-L-methionine + 2 Reduced [2Fe-2S] ferredoxin + 8 H+ <=> Dihydrolipoylprotein + [Fe-S] cluster scaffold protein + 2 Hydrogen sulfide + 4 Fe2+ + 2 L-Methionine + 2 5'-Deoxyadenosine + 2 Oxidized [2Fe-2S] ferredoxin (R12424, EC 2.8.1.8). Catalysed by lipoyl synthase: lipA.

[UDP-L-FucNAc biosynthesis, UDP-GlcNAc => UDP-L-FucNAc (module M00923, complete in this genome)]
(1) UDP-N-acetyl-alpha-D-glucosamine <=> UDP-2-acetamido-2,6-dideoxy-beta-L-arabino-hexos-4-ulose. UDP-N-acetyl-alpha-D-glucosamine <=> UDP-2-acetamido-2,6-dideoxy-beta-L-arabino-hexos-4-ulose + H2O (R09697, EC 4.2.1.115). Catalysed by UDP-N-acetylglucosamine 4,6-dehydratase: fnlA (FP1288).
(2) UDP-2-acetamido-2,6-dideoxy-beta-L-arabino-hexos-4-ulose <=> UDP-2-acetamido-2,6-dideoxy-beta-L-lyxo-4-hexulose (R12553, EC 1.1.1.367). Catalysed by UDP-2-acetamido-2,6-beta-L-arabino-hexul-4-ose reductase: fnlB (FP1286).
(3) UDP-2-acetamido-2,6-dideoxy-beta-L-lyxo-4-hexulose <=> UDP-2-acetamido-2,6-dideoxy-beta-L-talose. UDP-2-acetamido-2,6-dideoxy-beta-L-lyxo-4-hexulose + NADPH + H+ <=> UDP-2-acetamido-2,6-dideoxy-beta-L-talose + NADP+ (R12552, EC 1.1.1.367). Catalysed by UDP-2-acetamido-2,6-beta-L-arabino-hexul-4-ose reductase: fnlB.
(4) UDP-2-acetamido-2,6-dideoxy-beta-L-talose <=> UDP-N-acetyl-beta-L-fucosamine (R10676, EC 5.1.3.28). Catalysed by UDP-N-acetyl-L-fucosamine synthase: fnlC (FP1285).

[Proline metabolism (module M00972, complete in this genome)]
(1) L-Ornithine <=> L-Glutamate 5-semialdehyde. L-Ornithine + 2-Oxoglutarate <=> L-Glutamate 5-semialdehyde + L-Glutamate (R00667, EC 2.6.1.13). Catalysed by ornithine--oxo-acid transaminase: rocD (FP0739).
(2) L-Glutamate 5-semialdehyde <=> (S)-1-Pyrroline-5-carboxylate. L-Glutamate 5-semialdehyde <=> (S)-1-Pyrroline-5-carboxylate + H2O (R03314). Non-enzymatic.
(3) (S)-1-Pyrroline-5-carboxylate <=> L-Proline. L-Proline + NAD+ <=> (S)-1-Pyrroline-5-carboxylate + NADH + H+ (R01248, EC 1.5.1.2). Catalysed by pyrroline-5-carboxylate reductase: proC (FP0066). Alternatively: L-Proline + NADP+ <=> (S)-1-Pyrroline-5-carboxylate + NADPH + H+ (R01251, EC 1.5.1.2). Catalysed by pyrroline-5-carboxylate reductase: proC.
(4) L-Proline <=> (S)-1-Pyrroline-5-carboxylate. L-Proline + Quinone <=> (S)-1-Pyrroline-5-carboxylate + Hydroquinone (R01253, EC 1.5.5.2). Catalysed by proline dehydrogenase: putA (FP1706).

[UDP-GalNAcA biosynthesis, UDP-GlcNAc => UDP-GalNAcA (module M01036, complete in this genome)]
(1) UDP-N-acetyl-alpha-D-glucosamine <=> UDP-N-acetyl-2-amino-2-deoxy-D-glucuronate. UDP-N-acetyl-alpha-D-glucosamine + 2 NAD+ + H2O <=> UDP-N-acetyl-2-amino-2-deoxy-D-glucuronate + 2 NADH + 2 H+ (R00421, EC 1.1.1.136). Catalysed by UDP-N-acetyl-D-glucosamine/UDP-N-acetyl-D-galactosamine dehydrogenase: wbpO (FP1296).
(2) UDP-N-acetyl-2-amino-2-deoxy-D-glucuronate <=> UDP-N-acetyl-D-galactosaminuronic acid (R08706, EC 5.1.3.45). Catalysed by UDP-N-acetylglucosamine/UDP-N-acetyl-alpha-D-glucosaminouronate 4-epimerase: FP1297.
(3) From the substrate of step 1: UDP-N-acetyl-alpha-D-glucosamine <=> UDP-N-acetyl-D-galactosamine (R00418, EC 5.1.3.7). Catalysed by UDP-N-acetylglucosamine/UDP-N-acetyl-alpha-D-glucosaminouronate 4-epimerase: FP1297.
(4) UDP-N-acetyl-D-galactosamine <=> UDP-N-acetyl-D-galactosaminuronic acid. UDP-N-acetyl-D-galactosamine + 2 NAD+ + H2O <=> UDP-N-acetyl-D-galactosaminuronic acid + 2 NADH + 2 H+ (R06894, EC 1.1.1.-). Catalysed by UDP-N-acetyl-D-glucosamine/UDP-N-acetyl-D-galactosamine dehydrogenase: wbpO.

[Zeaxanthin biosynthesis, lycopene => beta-carotene => zeaxanthin (module M01045, complete in this genome)]
(1) Lycopene <=> gamma-Carotene (R05341, EC 5.5.1.19). Catalysed by lycopene beta-cyclase: crtY (FP1447).
(2) gamma-Carotene <=> beta-Carotene (R03824, EC 5.5.1.19). Catalysed by lycopene beta-cyclase: crtY.
(3) beta-Carotene => beta-Cryptoxanthin. beta-Carotene + 2 Reduced ferredoxin + H+ + Oxygen <=> beta-Cryptoxanthin + 2 Oxidized ferredoxin + H2O (R07558, EC 1.14.15.24). Catalysed by beta-carotene 3-hydroxylase: crtZ (FP1451).
(4) beta-Cryptoxanthin => Zeaxanthin. beta-Cryptoxanthin + 2 Reduced ferredoxin + H+ + Oxygen <=> Zeaxanthin + 2 Oxidized ferredoxin + H2O (R07559, EC 1.14.15.24). Catalysed by beta-carotene 3-hydroxylase: crtZ.

[C10-C20 isoprenoid biosynthesis, bacteria (module M00364, complete in this genome)]
(1) Dimethylallyl diphosphate + Isopentenyl diphosphate <=> Geranyl diphosphate. Dimethylallyl diphosphate + Isopentenyl diphosphate <=> Diphosphate + Geranyl diphosphate (R01658, EC 2.5.1.1). Catalysed by geranylgeranyl diphosphate synthase, type II: FP2405.
(2) Geranyl diphosphate + Isopentenyl diphosphate <=> trans,trans-Farnesyl diphosphate. Geranyl diphosphate + Isopentenyl diphosphate <=> Diphosphate + trans,trans-Farnesyl diphosphate (R02003, EC 2.5.1.10). Catalysed by geranylgeranyl diphosphate synthase, type II: FP2405.
(3) trans,trans-Farnesyl diphosphate + Isopentenyl diphosphate <=> Geranylgeranyl diphosphate. trans,trans-Farnesyl diphosphate + Isopentenyl diphosphate <=> Diphosphate + Geranylgeranyl diphosphate (R02061, EC 2.5.1.29). Catalysed by geranylgeranyl diphosphate synthase, type II: FP2405.

[Phosphatidylethanolamine (PE) biosynthesis, PA => PS => PE (module M00093, complete in this genome)]
(1) Phosphatidate <=> CDP-diacylglycerol. CTP + Phosphatidate <=> Diphosphate + CDP-diacylglycerol (R01799, EC 2.7.7.41). Catalysed by phosphatidate cytidylyltransferase: cdsA (FP0605).
(2) CDP-diacylglycerol <=> Phosphatidylserine. CDP-diacylglycerol + L-Serine <=> CMP + Phosphatidylserine (R01800, EC 2.7.8.8). Catalysed by CDP-diacylglycerol---serine O-phosphatidyltransferase: pssA (FP1239).
(3) Phosphatidylserine <=> Phosphatidylethanolamine. Phosphatidylserine <=> Phosphatidylethanolamine + CO2 (R02055, EC 4.1.1.65). Catalysed by phosphatidylserine decarboxylase: psd (FP0606).

[GDP-Man biosynthesis, Fru-6P => GDP-Man (module M01000, complete in this genome)]
(1) D-Fructose 6-phosphate <=> D-Mannose 6-phosphate. D-Mannose 6-phosphate <=> D-Fructose 6-phosphate (R00772, EC 5.3.1.8). Catalysed by mannose-6-phosphate isomerase: manA (FP1789).
(2) D-Mannose 6-phosphate <=> D-Mannose 1-phosphate (R01818, EC 5.4.2.8). Catalysed by phosphomannomutase: FP0854.
(3) D-Mannose 1-phosphate <=> GDP-mannose. GTP + D-Mannose 1-phosphate <=> Diphosphate + GDP-mannose (R00885, EC 2.7.7.13). Catalysed by mannose-1-phosphate guanylyltransferase: manC (FP1381).

[GDP-6-deoxy-Tal biosynthesis, GDP-Man => GDP-6-deoxy-Tal (module M01019, complete in this genome)]
(1) GDP-mannose <=> GDP-4-dehydro-6-deoxy-D-mannose. GDP-mannose <=> GDP-4-dehydro-6-deoxy-D-mannose + H2O (R00888, EC 4.2.1.47). Catalysed by GDPmannose 4,6-dehydratase: gmd (FP1640).
(2) GDP-4-dehydro-6-deoxy-D-mannose <=> GDP-6-deoxy-D-talose. GDP-6-deoxy-D-talose + NAD+ <=> GDP-4-dehydro-6-deoxy-D-mannose + NADH + H+ (R03396, EC 1.1.1.135). Catalysed by GDP-6-deoxy-D-talose 4-dehydrogenase: rmd (FP1641). Alternatively: GDP-6-deoxy-D-talose + NADP+ <=> GDP-4-dehydro-6-deoxy-D-mannose + NADPH + H+ (R03398, EC 1.1.1.135). Catalysed by GDP-6-deoxy-D-talose 4-dehydrogenase: rmd.

[Tetrahydrofolate biosynthesis, GTP => THF (module M00126, partly present)]
(1) GTP <=> Formamidopyrimidine nucleoside triphosphate. GTP + H2O <=> Formamidopyrimidine nucleoside triphosphate (R00428, EC 3.5.4.16). Catalysed by GTP cyclohydrolase IA: folE2 (FP0597), folE1 (FP0634).
(2) Formamidopyrimidine nucleoside triphosphate <=> 2,5-Diaminopyrimidine nucleoside triphosphate. Formamidopyrimidine nucleoside triphosphate + H2O <=> 2,5-Diaminopyrimidine nucleoside triphosphate + Formate (R05046, EC 3.5.4.16). Catalysed by GTP cyclohydrolase IA: folE2, folE1.
(3) 2,5-Diaminopyrimidine nucleoside triphosphate <=> 2,5-Diamino-6-(5'-triphosphoryl-3',4'-trihydroxy-2'-oxopentyl)-amino-4-oxopyrimidine (R05048, EC 3.5.4.16). Catalysed by GTP cyclohydrolase IA: folE2, folE1.
(4) 2,5-Diamino-6-(5'-triphosphoryl-3',4'-trihydroxy-2'-oxopentyl)-amino-4-oxopyrimidine <=> 7,8-Dihydroneopterin 3'-triphosphate. 7,8-Dihydroneopterin 3'-triphosphate + H2O <=> 2,5-Diamino-6-(5'-triphosphoryl-3',4'-trihydroxy-2'-oxopentyl)-amino-4-oxopyrimidine (R04639, EC 3.5.4.16). Catalysed by GTP cyclohydrolase IA: folE2, folE1.
(5) 7,8-Dihydroneopterin 3'-triphosphate <=> Dihydroneopterin phosphate. Reaction R04638. No gene is listed for this step.
(6) Dihydroneopterin phosphate <=> 7,8-Dihydroneopterin. Reaction R04621. No gene is listed for this step.
(7) 7,8-Dihydroneopterin <=> 6-(Hydroxymethyl)-7,8-dihydropterin. 7,8-Dihydroneopterin <=> Glycolaldehyde + 6-(Hydroxymethyl)-7,8-dihydropterin (R03504, EC 4.1.2.25). Catalysed by 7,8-dihydroneopterin aldolase/epimerase/oxygenase: folB (FP2493).
(8) 6-(Hydroxymethyl)-7,8-dihydropterin <=> 6-Hydroxymethyl-7,8-dihydropterin diphosphate. Reaction R03503. No gene is listed for this step.
(9) From the product of step 7: 6-(Hydroxymethyl)-7,8-dihydropterin <=> Dihydropteroate. 6-(Hydroxymethyl)-7,8-dihydropterin + 4-Aminobenzoate <=> Dihydropteroate + H2O (R03066, EC 2.5.1.15). Catalysed by dihydropteroate synthase: folP (FP1425).
(10) From the product of step 8: 6-Hydroxymethyl-7,8-dihydropterin diphosphate <=> Dihydropteroate. 6-Hydroxymethyl-7,8-dihydropterin diphosphate + 4-Aminobenzoate <=> Diphosphate + Dihydropteroate (R03067, EC 2.5.1.15). Catalysed by dihydropteroate synthase: folP.
(11) Dihydropteroate <=> Dihydrofolate. ATP + Dihydropteroate + L-Glutamate <=> ADP + Orthophosphate + Dihydrofolate (R02237, EC 6.3.2.12, 6.3.2.17). Catalysed by dihydrofolate synthase / folylpolyglutamate synthase: folC (FP0541).
(12) Dihydrofolate <=> Tetrahydrofolate. Tetrahydrofolate + NAD+ <=> Dihydrofolate + NADH + H+ (R00936, EC 1.5.1.3). Catalysed by dihydrofolate reductase: dfrA (FP0328). Alternatively: Tetrahydrofolate + NADP+ <=> Dihydrofolate + NADPH + H+ (R00939, EC 1.5.1.3). Catalysed by dihydrofolate reductase: dfrA.

[KDO2-lipid A biosynthesis, Raetz pathway, LpxL-LpxM type (module M00060, partly present)]
(1) UDP-N-acetyl-alpha-D-glucosamine <=> UDP-3-O-(3-hydroxytetradecanoyl)-N-acetylglucosamine. (3R)-3-Hydroxytetradecanoyl-[acyl-carrier protein] + UDP-N-acetyl-alpha-D-glucosamine <=> Acyl-carrier protein + UDP-3-O-(3-hydroxytetradecanoyl)-N-acetylglucosamine (R04567, EC 2.3.1.129). Catalysed by UDP-N-acetylglucosamine acyltransferase: lpxA (FP0976).
(2) UDP-3-O-(3-hydroxytetradecanoyl)-N-acetylglucosamine <=> UDP-3-O-(3-hydroxytetradecanoyl)-D-glucosamine. UDP-3-O-(3-hydroxytetradecanoyl)-N-acetylglucosamine + H2O <=> UDP-3-O-(3-hydroxytetradecanoyl)-D-glucosamine + Acetate (R04587, EC 3.5.1.108). Catalysed by UDP-3-O-[3-hydroxymyristoyl] N-acetylglucosamine deacetylase / 3-hydroxyacyl-[acyl-carrier-protein] dehydratase: lpxC_fabZ.
(3) UDP-3-O-(3-hydroxytetradecanoyl)-D-glucosamine <=> UDP-2,3-bis(3-hydroxytetradecanoyl)glucosamine. UDP-3-O-(3-hydroxytetradecanoyl)-D-glucosamine + (3R)-3-Hydroxytetradecanoyl-[acyl-carrier protein] <=> UDP-2,3-bis(3-hydroxytetradecanoyl)glucosamine + Acyl-carrier protein (R04550, EC 2.3.1.191). Catalysed by UDP-3-O-[3-hydroxymyristoyl] glucosamine N-acyltransferase: FP0974, lpxD (FP0978), FP1600.
(4) UDP-2,3-bis(3-hydroxytetradecanoyl)glucosamine <=> Lipid X. UDP-2,3-bis(3-hydroxytetradecanoyl)glucosamine + H2O <=> UMP + Lipid X (R04549, EC 3.6.1.54). Catalysed by UDP-2,3-diacylglucosamine hydrolase: lpxH (FP2371).
(5) UDP-2,3-bis(3-hydroxytetradecanoyl)glucosamine + Lipid X <=> Lipid A disaccharide. UDP-2,3-bis(3-hydroxytetradecanoyl)glucosamine + Lipid X <=> UDP + Lipid A disaccharide (R04606, EC 2.4.1.182). Catalysed by lipid-A-disaccharide synthase: lpxB (FP2330).
(6) Lipid A disaccharide <=> 2,3,2'3'-Tetrakis(3-hydroxytetradecanoyl)-D-glucosaminyl-1,6-beta-D-glucosamine 1,4'-bisphosphate. ATP + Lipid A disaccharide <=> ADP + 2,3,2'3'-Tetrakis(3-hydroxytetradecanoyl)-D-glucosaminyl-1,6-beta-D-glucosamine 1,4'-bisphosphate (R04657, EC 2.7.1.130). Catalysed by tetraacyldisaccharide 4'-kinase: lpxK (FP1473).
(7) 2,3,2'3'-Tetrakis(3-hydroxytetradecanoyl)-D-glucosaminyl-1,6-beta-D-glucosamine 1,4'-bisphosphate <=> 3-Deoxy-D-manno-octulosonyl-lipid IV(A). 2,3,2'3'-Tetrakis(3-hydroxytetradecanoyl)-D-glucosaminyl-1,6-beta-D-glucosamine 1,4'-bisphosphate + CMP-3-deoxy-D-manno-octulosonate <=> 3-Deoxy-D-manno-octulosonyl-lipid IV(A) + CMP (R04658, EC 2.4.99.12). Catalysed by 3-deoxy-D-manno-octulosonic-acid transferase: kdtA (FP0404).
(8) 3-Deoxy-D-manno-octulosonyl-lipid IV(A) <=> KDO2-lipid IVA. 3-Deoxy-D-manno-octulosonyl-lipid IV(A) + CMP-3-deoxy-D-manno-octulosonate <=> KDO2-lipid IVA + CMP (R05074, EC 2.4.99.13). Catalysed by 3-deoxy-D-manno-octulosonic-acid transferase: kdtA.
(9) KDO2-lipid IVA <=> Lauroyl-KDO2-lipid IV(A). Dodecanoyl-[acyl-carrier protein] + KDO2-lipid IVA <=> Lauroyl-KDO2-lipid IV(A) + Acyl-carrier protein (R05146, EC 2.3.1.241). Catalysed by Kdo2-lipid IVA lauroyltransferase/acyltransferase: FP0861.
(10) Lauroyl-KDO2-lipid IV(A) <=> KDO2-lipid A. Reaction R05075. No gene is listed for this step.

[Glycolysis (Embden-Meyerhof pathway), glucose => pyruvate (module M00001, partly present)]
(1) alpha-D-Glucose <=> alpha-D-Glucose 6-phosphate. Reaction R01786 or R02189 or R09085. No gene is listed for this step.
(2) alpha-D-Glucose 6-phosphate <=> D-Fructose 6-phosphate (R13199, EC 5.3.1.9). Catalysed by glucose-6-phosphate isomerase: pgi (FP0145).
(3) D-Fructose 6-phosphate <=> D-Fructose 1,6-bisphosphate. ATP + D-Fructose 6-phosphate <=> ADP + D-Fructose 1,6-bisphosphate (R00756, EC 2.7.1.11). Catalysed by 6-phosphofructokinase 1: pfkA (FP1614).
(4) D-Fructose 1,6-bisphosphate <=> Glycerone phosphate + D-Glyceraldehyde 3-phosphate. Reaction R01068 (fbaA), as in step 7 of module M00003.
(5) Glycerone phosphate <=> D-Glyceraldehyde 3-phosphate. Reaction R01015 (tpiA), as in step 6 of module M00003.
(6) D-Glyceraldehyde 3-phosphate <=> 3-Phospho-D-glyceroyl phosphate. Reaction R01061 (gapA2, gapA1, gapA3), as in step 5 of module M00003.
(7) 3-Phospho-D-glyceroyl phosphate <=> 3-Phospho-D-glycerate. Reaction R01512 (pgk), as in step 4 of module M00003.
(8) 3-Phospho-D-glycerate <=> 2-Phospho-D-glycerate. Reaction R01518 (gpmI), as in step 3 of module M00003.
(9) 2-Phospho-D-glycerate <=> Phosphoenolpyruvate. Reaction R00658 (eno), as in step 2 of module M00003.
(10) Phosphoenolpyruvate <=> Pyruvate. ATP + Pyruvate <=> ADP + Phosphoenolpyruvate (R00200, EC 2.7.1.40). Catalysed by pyruvate kinase: pykA (FP0204).

[Riboflavin biosynthesis, plants and bacteria, GTP => riboflavin/FMN/FAD (module M00125, partly present)]
(1) GTP <=> 2,5-Diamino-6-(5-phospho-D-ribosylamino)pyrimidin-4(3H)-one. GTP + 4 H2O <=> Formate + 2,5-Diamino-6-(5-phospho-D-ribosylamino)pyrimidin-4(3H)-one + 2 Orthophosphate (R00425, EC 3.5.4.25). Catalysed by 3,4-dihydroxy 2-butanone 4-phosphate synthase / GTP cyclohydrolase II: ribBA (FP1589).
(2) 2,5-Diamino-6-(5-phospho-D-ribosylamino)pyrimidin-4(3H)-one <=> 5-Amino-6-(5'-phosphoribosylamino)uracil. 2,5-Diamino-6-(5-phospho-D-ribosylamino)pyrimidin-4(3H)-one + H2O <=> 5-Amino-6-(5'-phosphoribosylamino)uracil + Ammonia (R03459, EC 3.5.4.26). Catalysed by diaminohydroxyphosphoribosylaminopyrimidine deaminase / 5-amino-6-(5-phosphoribosylamino)uracil reductase: ribD (FP2025).
(3) 5-Amino-6-(5'-phosphoribosylamino)uracil <=> 5-Amino-6-(5'-phospho-D-ribitylamino)uracil. 5-Amino-6-(5'-phospho-D-ribitylamino)uracil + NADP+ <=> 5-Amino-6-(5'-phosphoribosylamino)uracil + NADPH + H+ (R03458, EC 1.1.1.193). Catalysed by diaminohydroxyphosphoribosylaminopyrimidine deaminase / 5-amino-6-(5-phosphoribosylamino)uracil reductase: ribD.
(4) 5-Amino-6-(5'-phospho-D-ribitylamino)uracil <=> 5-Amino-6-(1-D-ribitylamino)uracil. Reaction R07280. No gene is listed for this step.
(5) New starting compound: D-Ribulose 5-phosphate <=> L-3,4-Dihydroxybutan-2-one 4-phosphate. D-Ribulose 5-phosphate <=> L-3,4-Dihydroxybutan-2-one 4-phosphate + Formate (R07281, EC 4.1.99.12). Catalysed by 3,4-dihydroxy 2-butanone 4-phosphate synthase / GTP cyclohydrolase II: ribBA.
(6) 5-Amino-6-(1-D-ribitylamino)uracil + L-3,4-Dihydroxybutan-2-one 4-phosphate <=> 6,7-Dimethyl-8-(D-ribityl)lumazine. 5-Amino-6-(1-D-ribitylamino)uracil + L-3,4-Dihydroxybutan-2-one 4-phosphate <=> 6,7-Dimethyl-8-(D-ribityl)lumazine + 2 H2O + Orthophosphate (R04457, EC 2.5.1.78). Catalysed by 6,7-dimethyl-8-ribityllumazine synthase: ribH (FP2003).
(7) 6,7-Dimethyl-8-(D-ribityl)lumazine <=> Riboflavin. 2 6,7-Dimethyl-8-(D-ribityl)lumazine <=> Riboflavin + 5-Amino-6-(1-D-ribitylamino)uracil (R00066, EC 2.5.1.9). Catalysed by riboflavin synthase: ribE (FP2383).
(8) Riboflavin <=> FMN. ATP + Riboflavin <=> ADP + FMN (R00549, EC 2.7.1.26). Catalysed by riboflavin kinase / FMN adenylyltransferase: ribF (FP0233).
(9) FMN <=> FAD. ATP + FMN <=> Diphosphate + FAD (R00161, EC 2.7.7.2). Catalysed by riboflavin kinase / FMN adenylyltransferase: ribF.

[Menaquinone biosynthesis, chorismate (+ polyprenyl-PP) => menaquinol (module M00116, partly present)]
(1) Chorismate <=> Isochorismate (R01717, EC 5.4.4.2). Catalysed by isochorismate synthase: menF (FP0658).
(2) Isochorismate <=> 2-Succinyl-5-enolpyruvyl-6-hydroxy-3-cyclohexene-1-carboxylate. Isochorismate + 2-Oxoglutarate <=> 2-Succinyl-5-enolpyruvyl-6-hydroxy-3-cyclohexene-1-carboxylate + CO2 (R08165, EC 2.2.1.9). Catalysed by 2-succinyl-5-enolpyruvyl-6-hydroxy-3-cyclohexene-1-carboxylate synthase: menD (FP1676).
(3) 2-Succinyl-5-enolpyruvyl-6-hydroxy-3-cyclohexene-1-carboxylate <=> (1R,6R)-6-Hydroxy-2-succinylcyclohexa-2,4-diene-1-carboxylate. Reaction R08166. No gene is listed for this step.
(4) (1R,6R)-6-Hydroxy-2-succinylcyclohexa-2,4-diene-1-carboxylate <=> 2-Succinylbenzoate. 2-Succinylbenzoate + H2O <=> (1R,6R)-6-Hydroxy-2-succinylcyclohexa-2,4-diene-1-carboxylate (R04031, EC 4.2.1.113). Catalysed by o-succinylbenzoate synthase: menC (FP0498).
(5) 2-Succinylbenzoate <=> 2-Succinylbenzoyl-CoA. ATP + 2-Succinylbenzoate + CoA <=> AMP + Diphosphate + 2-Succinylbenzoyl-CoA (R04030, EC 6.2.1.26). Catalysed by o-succinylbenzoate---CoA ligase: menE (FP1601).
(6) 2-Succinylbenzoyl-CoA <=> 1,4-Dihydroxy-2-naphthoyl-CoA. 2-Succinylbenzoyl-CoA <=> 1,4-Dihydroxy-2-naphthoyl-CoA + H2O (R07263, EC 4.1.3.36). Catalysed by naphthoate synthase: menB (FP0478).
(7) 1,4-Dihydroxy-2-naphthoyl-CoA <=> 1,4-Dihydroxy-2-naphthoate. 1,4-Dihydroxy-2-naphthoyl-CoA + H2O <=> 1,4-Dihydroxy-2-naphthoate + CoA (R07262, EC 3.1.2.28). Catalysed by 1,4-dihydroxy-2-naphthoyl-CoA hydrolase: FP0659.
(8) 1,4-Dihydroxy-2-naphthoate + all-trans-Polyprenyl diphosphate <=> Demethylmenaquinol. all-trans-Polyprenyl diphosphate + 1,4-Dihydroxy-2-naphthoate <=> Demethylmenaquinol + Diphosphate + CO2 (R10757, EC 2.5.1.74). Catalysed by 1,4-dihydroxy-2-naphthoate polyprenyltransferase: menA (FP0479).
(9) Demethylmenaquinol <=> Menaquinol. Demethylmenaquinol + S-Adenosyl-L-methionine <=> Menaquinol + S-Adenosyl-L-homocysteine (R09736, EC 2.1.1.163). Catalysed by demethylmenaquinone methyltransferase / 2-methoxy-6-polyprenyl-1,4-benzoquinol methylase: ubiE (FP0327).

[Lysine biosynthesis, succinyl-DAP pathway, aspartate => lysine (module M00016, partly present)]
(1) L-Aspartate <=> 4-Phospho-L-aspartate. ATP + L-Aspartate <=> ADP + 4-Phospho-L-aspartate (R00480, EC 2.7.2.4). Catalysed by aspartate kinase: lysC (FP0302); bifunctional aspartokinase / homoserine dehydrogenase 1: FP0255.
(2) 4-Phospho-L-aspartate <=> L-Aspartate 4-semialdehyde. L-Aspartate 4-semialdehyde + Orthophosphate + NADP+ <=> 4-Phospho-L-aspartate + NADPH + H+ (R02291, EC 1.2.1.11). Catalysed by aspartate-semialdehyde dehydrogenase: asd (FP0524).
(3) L-Aspartate 4-semialdehyde <=> (2S,4S)-4-Hydroxy-2,3,4,5-tetrahydrodipicolinate. L-Aspartate 4-semialdehyde + Pyruvate <=> (2S,4S)-4-Hydroxy-2,3,4,5-tetrahydrodipicolinate + H2O (R10147, EC 4.3.3.7). Catalysed by 4-hydroxy-tetrahydrodipicolinate synthase: dapA (FP1836).
(4) (2S,4S)-4-Hydroxy-2,3,4,5-tetrahydrodipicolinate <=> 2,3,4,5-Tetrahydrodipicolinate. 2,3,4,5-Tetrahydrodipicolinate + NAD+ + H2O <=> (2S,4S)-4-Hydroxy-2,3,4,5-tetrahydrodipicolinate + NADH + H+ (R04198, EC 1.17.1.8). Catalysed by 4-hydroxy-tetrahydrodipicolinate reductase: dapB (FP1128). Alternatively: 2,3,4,5-Tetrahydrodipicolinate + NADP+ + H2O <=> (2S,4S)-4-Hydroxy-2,3,4,5-tetrahydrodipicolinate + NADPH + H+ (R04199, EC 1.17.1.8). Catalysed by 4-hydroxy-tetrahydrodipicolinate reductase: dapB.
(5) 2,3,4,5-Tetrahydrodipicolinate <=> N-Succinyl-2-L-amino-6-oxoheptanedioate. Succinyl-CoA + 2,3,4,5-Tetrahydrodipicolinate + H2O <=> CoA + N-Succinyl-2-L-amino-6-oxoheptanedioate (R04365, EC 2.3.1.117). Catalysed by 2,3,4,5-tetrahydropyridine-2,6-dicarboxylate N-succinyltransferase: dapD (FP1628).
(6) N-Succinyl-2-L-amino-6-oxoheptanedioate <=> N-Succinyl-LL-2,6-diaminoheptanedioate. N-Succinyl-LL-2,6-diaminoheptanedioate + 2-Oxoglutarate <=> N-Succinyl-2-L-amino-6-oxoheptanedioate + L-Glutamate (R04475, EC 2.6.1.17). Catalysed by acetylornithine/N-succinyldiaminopimelate aminotransferase: argD (FP1771).
